Gut microbiome atlas model msp_1475: Phenylalanine, tyrosine and tryptophan biosynthesis
Organism: Bacteroidales bacterium M1 (metagenomic species pangenome msp_1475)
18 reactions.
The model file names no subsystems; reactions are grouped by the subsystem or pathway that their identifiers have in BiGG, VMH, KEGG or MetaCyc, so a group may be only a fragment of its pathway.

1. L-Serine hydro-lyase (adding indoleglycerol-phosphate), EC 4.2.1.20
   L-Serine + indol → H2O + L-Tryptophan  (cytosol)

2. L-Arogenate hydro-lyase (decarboxylating), EC 4.2.1.51, 4.2.1.91
   H+ + Pretyrosine → H2O + CO2 + L-Phenylalanine  (cytosol)

3. Phosphoenolpyruvate:D-erythrose-4-phosphate, EC 2.5.1.54, 4.1.2.15
   H2O + Phosphoenolpyruvate + D-Erythrose4-phosphate → Phosphate + H+ + DAHP  (cytosol)

4. 2-Dehydro-3-deoxy-D-arabino-heptonate 7-phosphate phosphate-lyase, EC 4.2.3.4, 4.6.1.3
   DAHP → Phosphate + H+ + 5-Dehydroquinate  (cytosol)

5. 3-Dehydroquinate hydro-lyase, EC 4.2.1.10
   5-Dehydroquinate → H2O + 3-Dehydroshikimate  (cytosol)

6. Shikimate:NADP+ 5-oxidoreductase, EC 1.1.1.25, 1.1.1.282
   NADP + Shikimate ⇌ NADPH + H+ + 3-Dehydroshikimate  (cytosol)

7. (1S,2R)-1-C-(indol-3-yl)glycerol 3-phosphate, EC 4.1.2.8, 4.2.1.20
   Glyceraldehyde3-phosphate + indol → Indoleglycerol phosphate  (cytosol)

8. ATP:shikimate 3-phosphotransferase, EC 2.7.1.71
   ATP + Shikimate → ADP + 3-phosphoshikimate  (cytosol)

9. Phosphoenolpyruvate:3-phosphoshikimate, EC 2.5.1.19
   Phosphoenolpyruvate + 3-phosphoshikimate ⇌ Phosphate + H+ + 5-O--1-Carboxyvinyl-3-phosphoshikimate  (cytosol)

10. 5-O-(1-Carboxyvinyl)-3-phosphoshikimate phosphate-lyase, EC 4.2.3.5
   5-O--1-Carboxyvinyl-3-phosphoshikimate → Phosphate + H+ + Chorismate  (cytosol)

11. Chorismate pyruvate-lyase (amino-accepting), EC 4.1.3.27
   NH3 + Chorismate → H2O + Pyruvate + H+ + Anthranilate  (cytosol)

12. N-(5-Phospho-D-ribosyl)anthranilate:pyrophosphate, EC 2.4.2.18
   Anthranilate + PRPP → PPi + N-5-phosphoribosyl-anthranilate  (cytosol)

13. N-(5-Phospho-beta-D-ribosyl)anthranilate ketol-isomerase, EC 5.3.1.24
   N-5-phosphoribosyl-anthranilate ⇌ 1-(2-carboxyphenylamino)-1-deoxyribulose 5-phosphate  (cytosol)

14. 1-(2-Carboxyphenylamino)-1-deoxy-D-ribulose-5-phosphate, EC 4.1.1.48
   H+ + 1-(2-carboxyphenylamino)-1-deoxyribulose 5-phosphate → H2O + CO2 + Indoleglycerol phosphate  (cytosol)

15. Chorismate pyruvate-lyase (amino-accepting), EC 4.1.3.27
   L-Glutamine + Chorismate → Pyruvate + L-Glutamate + H+ + Anthranilate  (cytosol)

16. Chorismate pyruvatemutase, EC 5.4.99.5
   Chorismate → Prephenate  (cytosol)

17. Prephenate hydro-lyase (decarboxylating), EC 4.2.1.51, 4.2.1.91
   H+ + Prephenate → H2O + CO2 + Phenylpyruvate  (cytosol)

18. Prephenate:NAD+ oxidoreductase(decarboxylating), EC 1.3.1.12, 1.3.1.43, 1.3.1.52
   NAD + Prephenate → NADH + CO2 + p-hydroxyphenylpyruvate  (cytosol)